One subsystem of AGORA2 Bacteroides sp 3 2 5, a genome-scale metabolic model of Bacteroides sp 3 2 5, version 2.01: 30 reactions and 28 genes.

1. D-alanine-polyphosphoribitol ligase
   45 D-alanine + 45 ATP + Prenol-45n teichoic acid => 45 AMP + 45 H2O + 45 Diphosphate + Prenol-45n teichoic acid-alanine substituted  (cytosol)
   Genes: 457392.3.peg.2000

2. glucosamine-1-phosphate N-acetyltransferase, EC 2.3.1.157
   Acetyl-CoA + D-Glucosamine 1-phosphate => N-Acetyl-D-glucosamine 1-phosphate + CoA + H+  (cytosol)
   Genes: 457392.3.3948_5_4.peg

3. glutamine synthetase (uaaAgld), EC 6.3.1.2
   ATP + Ammonium + Undecaprenyl-diphospho-N-acetylmuramoyl-(N-acetylglucosamine)-L-alanyl-D-glutamyl-L-lysyl-D-alanyl-D-alanine => ADP + H+ + phosphate + Undecaprenyl-diphospho-N-acetylmuramoyl-(N-acetylglucosamine)-L-alanyl-D-glutaminyl-L-lysyl-D-alanyl-D-alanine  (cytosol)
   Genes: 457392.3.peg.2447

4. phosphoglucosamine mutase, EC 5.4.2.10
   D-Glucosamine 1-phosphate <=> D-Glucosamine 6-phosphate  (cytosol)
   Genes: 457392.3.3214_3.peg

5. DTDP-4-Dehydrorhamnose 3, 5-Epimerase, EC 5.1.3.13
   dTDP-4-dehydro-6-deoxy-alpha-D-glucose(2-) => dTDP-4-dehydro-6-deoxy-L-mannose(2-)  (cytosol)
   Genes: 457392.3.peg.1457 or 457392.3.peg.164 or 457392.3.peg.2491 or 457392.3.peg.2939 or 457392.3.peg.378 or 457392.3.peg.4030

6. myristoyl-lipoteichoic acid synthesis (n=24), linked, N-acetylglucosamine substituted, EC 2.7.8.-
   Myristoyllipoteichoic acid (n=24), linked, unsubstituted + 24 UDP-N-acetyl-alpha-D-glucosamine(2-) <=> 24 H+ + Myristoyllipoteichoic acid (n=24), linked, N-acetyl-D-glucosamine + 24 UDP  (cytosol)
   Genes: 457392.3.peg.1444 or 457392.3.peg.148 or 457392.3.peg.2724 or 457392.3.peg.2952 or 457392.3.peg.3191 or 457392.3.peg.3709 or 457392.3.peg.4408

7. palmitoyl-lipoteichoic acid synthesis (n=24), linked, N-acetylglucosamine substituted, EC 2.7.8.-
   Palmitoyllipoteichoic acid (n=24), linked, unsubstituted + 24 UDP-N-acetyl-alpha-D-glucosamine(2-) <=> 24 H+ + Palmitoyllipoteichoic acid (n=24), linked, N-acetyl-D-glucosamine + 24 UDP  (cytosol)
   Genes: 457392.3.peg.1444 or 457392.3.peg.148 or 457392.3.peg.2724 or 457392.3.peg.2952 or 457392.3.peg.3191 or 457392.3.peg.3709 or 457392.3.peg.4408

8. stearoyl-lipoteichoic acid synthesis (n=24), linked, N-acetylglucosamine substituted, EC 2.7.8.-
   Stearoyllipoteichoic acid (n=24), linked, unsubstituted + 24 UDP-N-acetyl-alpha-D-glucosamine(2-) <=> 24 H+ + Stearoyllipoteichoic acid (n=24), linked, N-acetyl-D-glucosamine + 24 UDP  (cytosol)
   Genes: 457392.3.peg.1444 or 457392.3.peg.148 or 457392.3.peg.2724 or 457392.3.peg.2952 or 457392.3.peg.3191 or 457392.3.peg.3709 or 457392.3.peg.4408

9. anteisopentadecanoyl-lipoteichoic acid synthesis (n=24), linked, N-acetylglucosamine substituted, EC 2.7.8.-
   Anteisopentadecanoyllipoteichoic acid (n=24), linked, unsubstituted + 24 UDP-N-acetyl-alpha-D-glucosamine(2-) <=> Anteisopentadecanoyllipoteichoic acid (n=24), linked, N-acetyl-D-glucosamine + 24 H+ + 24 UDP  (cytosol)
   Genes: 457392.3.peg.1444 or 457392.3.peg.148 or 457392.3.peg.2724 or 457392.3.peg.2952 or 457392.3.peg.3191 or 457392.3.peg.3709 or 457392.3.peg.4408

10. anteisoheptadecanoyl-lipoteichoic acid synthesis (n=24), linked, N-acetylglucosamine substituted, EC 2.7.8.-
   Anteisoheptadecanoyllipoteichoic acid (n=24), linked, unsubstituted + 24 UDP-N-acetyl-alpha-D-glucosamine(2-) <=> Anteisoheptadecanoyllipoteichoic acid (n=24), linked, N-acetyl-D-glucosamine + 24 H+ + 24 UDP  (cytosol)
   Genes: 457392.3.peg.1444 or 457392.3.peg.148 or 457392.3.peg.2724 or 457392.3.peg.2952 or 457392.3.peg.3191 or 457392.3.peg.3709 or 457392.3.peg.4408

11. isotetradecanoyl-lipoteichoic acid synthesis (n=24), linked, N-acetylglucosamine substituted, EC 2.7.8.-
   Isotetradecanoyllipoteichoic acid (n=24), linked, unsubstituted + 24 UDP-N-acetyl-alpha-D-glucosamine(2-) <=> 24 H+ + Isotetradecanoyllipoteichoic acid (n=24), linked, N-acetyl-D-glucosamine + 24 UDP  (cytosol)
   Genes: 457392.3.peg.1444 or 457392.3.peg.148 or 457392.3.peg.2724 or 457392.3.peg.2952 or 457392.3.peg.3191 or 457392.3.peg.3709 or 457392.3.peg.4408

12. isopentadecanoyl-lipoteichoic acid synthesis (n=24), linked, N-acetylglucosamine substituted, EC 2.7.8.-
   Isopentadecanoyllipoteichoic acid (n=24), linked, unsubstituted + 24 UDP-N-acetyl-alpha-D-glucosamine(2-) <=> 24 H+ + Isopentadecanoyllipoteichoic acid (n=24), linked, N-acetyl-D-glucosamine + 24 UDP  (cytosol)
   Genes: 457392.3.peg.1444 or 457392.3.peg.148 or 457392.3.peg.2724 or 457392.3.peg.2952 or 457392.3.peg.3191 or 457392.3.peg.3709 or 457392.3.peg.4408

13. isohexadecanoyl-lipoteichoic acid synthesis (n=24), linked, N-acetylglucosamine substituted, EC 2.7.8.-
   Isohexadecanoyllipoteichoic acid (n=24), linked, unsubstituted + 24 UDP-N-acetyl-alpha-D-glucosamine(2-) <=> 24 H+ + Isohexadecanoyllipoteichoic acid (n=24), linked, N-acetyl-D-glucosamine + 24 UDP  (cytosol)
   Genes: 457392.3.peg.1444 or 457392.3.peg.148 or 457392.3.peg.2724 or 457392.3.peg.2952 or 457392.3.peg.3191 or 457392.3.peg.3709 or 457392.3.peg.4408

14. isoheptadecanoyl-lipoteichoic acid synthesis (n=24), linked, N-acetylglucosamine substituted, EC 2.7.8.-
   Isoheptadecanoyllipoteichoic acid (n=24), linked, unsubstituted + 24 UDP-N-acetyl-alpha-D-glucosamine(2-) <=> 24 H+ + Isoheptadecanoyllipoteichoic acid (n=24), linked, N-acetyl-D-glucosamine + 24 UDP  (cytosol)
   Genes: 457392.3.peg.1444 or 457392.3.peg.148 or 457392.3.peg.2724 or 457392.3.peg.2952 or 457392.3.peg.3191 or 457392.3.peg.3709 or 457392.3.peg.4408

15. UDP-N-acetylenolpyruvoylglucosamine reductase, EC 1.1.1.158
   H+ + NADPH + UDP-N-acetyl-3-O-(1-carboxyvinyl)-D-glucosamine => NADP+ + UDP-N-acetylmuramate  (cytosol)
   Genes: 457392.3.peg.1722

16. UDP-N-acetylmuramoyl-L-alanine synthetase, EC 6.3.2.8
   L-alanine + ATP + UDP-N-acetylmuramate => ADP + H+ + phosphate + UDP-N-acetylmuramoyl-L-alanine  (cytosol)
   Genes: 457392.3.peg.876

17. UDP-N-acetylmuramoyl-L-alanyl-D-glutamate synthetase, EC 6.3.2.9
   ATP + D-Glutamate + UDP-N-acetylmuramoyl-L-alanine => ADP + H+ + phosphate + UDP-N-acetylmuramoyl-L-alanyl-D-glutamate  (cytosol)
   Genes: 457392.3.peg.873

18. UDP-N-acetylmuramoyl-L-alanyl-D-glutamyl-meso-2,6-diaminopimelate synthetase, EC 6.3.2.13
   meso-2,6-Diaminoheptanedioate + ATP + UDP-N-acetylmuramoyl-L-alanyl-D-glutamate => ADP + H+ + phosphate + UDP-N-acetylmuramoyl-L-alanyl-D-gamma-glutamyl-meso-2,6-diaminopimelate  (cytosol)
   Genes: 457392.3.peg.871

19. UDP-N-acetylmuramoyl-L-alanyl-D-glutamyl-meso-2,6-diaminopimeloyl-D-alanyl-D-alanine synthetase, EC 6.3.2.15
   D-Alanyl-D-alanine + ATP + UDP-N-acetylmuramoyl-L-alanyl-D-gamma-glutamyl-meso-2,6-diaminopimelate => ADP + H+ + phosphate + UDP-N-acetylmuramoyl-L-alanyl-D-glutamyl-meso-2,6-diaminopimeloyl-D-alanyl-D-alanine  (cytosol)
   Genes: 457392.3.peg.297 or 457392.3.peg.706

20. phospho-N-acetylmuramoyl-pentapeptide-transferase (meso-2,6-diaminopimelate), EC 2.7.8.13
   Undecaprenyl phosphate + UDP-N-acetylmuramoyl-L-alanyl-D-glutamyl-meso-2,6-diaminopimeloyl-D-alanyl-D-alanine => Undecaprenyl-diphospho-N-acetylmuramoyl-L-alanyl-D-glutamyl-meso-2,6-diaminopimeloyl-D-alanyl-D-alanine + UMP  (cytosol)
   Genes: 457392.3.peg.872

21. UDP-N-acetylglucosamine-N-acetylmuramyl-(pentapeptide)pyrophosphoryl-undecaprenol N-acetylglucosamine transferase, EC 2.4.1.227
   UDP-N-acetyl-alpha-D-glucosamine(2-) + Undecaprenyl-diphospho-N-acetylmuramoyl-L-alanyl-D-glutamyl-meso-2,6-diaminopimeloyl-D-alanyl-D-alanine => H+ + Undecaprenyl-diphospho-N-acetylmuramoyl-(N-acetylglucosamine)-L-ala-D-glu-meso-2,6-diaminopimeloyl-D-ala-D-ala + UDP  (cytosol)
   Genes: 457392.3.peg.875

22. glutamine synthetase (uaagmda), EC 6.3.1.2
   ATP + Ammonium + Undecaprenyl-diphospho-N-acetylmuramoyl-(N-acetylglucosamine)-L-ala-D-glu-meso-2,6-diaminopimeloyl-D-ala-D-ala => ADP + H+ + phosphate + Undecaprenyl-diphospho-N-acetylmuramoyl-(N-acetylglucosamine)-L-alanyl-D-glutaminyl-meso-2,6-diaminopimeloyl-D-alanyl-D-alanine  (cytosol)
   Genes: 457392.3.peg.2447

23. Peptidoglycan subunit synthesis
   Peptidoglycan polymer (n-1 subunits) + H+ + Undecaprenyl-diphospho-N-acetylmuramoyl-(N-acetylglucosamine)-L-ala-D-glu-meso-2,6-diaminopimeloyl-D-ala-D-ala => Peptidoglycan polymer (n subunits) + CO2 + Undecaprenyl diphosphate  (cytosol)
   Genes: 457392.3.peg.1202

24. undecaprenyl-diphosphatase, EC 3.6.1.27
   H2O + Undecaprenyl diphosphate => H+ + phosphate + Undecaprenyl phosphate  (cytosol)
   Genes: 457392.3.peg.1063

25. UDP-N-acetylglucosamine:undecaprenylphosphate N-acetylglucosamine -1-phosphate transferase, EC 2.7.8.33
   UDP-N-acetyl-alpha-D-glucosamine(2-) + Undecaprenyl phosphate => UMP + Undecaprenyl diphospho N-acetyl-glucosamine  (cytosol)
   Genes: 457392.3.peg.1444 or 457392.3.peg.148 or 457392.3.peg.2724 or 457392.3.peg.2952 or 457392.3.peg.3191 or 457392.3.peg.3709 or 457392.3.peg.4408

26. phospho-N-acetylmuramoyl-pentapeptide-transferase (gamma-glutamate), EC 2.7.8.13
   UDP-N-acetylmuramoyl-L-alanyl-gamma-D-glutamyl-L-lysyl-D-alanyl-D-alanine + Undecaprenyl phosphate => Undecaprenyl-diphospho-N-acetylmuramoyl-L-alanyl-gamma-D-glutamyl-L-lysyl-D-alanyl-D-alanine + UMP  (cytosol)
   Genes: 457392.3.peg.872

27. UDP-N-acetylglucosamine-N-acetylmuramyl-(pentapeptide)pyrophosphoryl-undecaprenol N-acetylglucosamine transferase, EC 2.4.1.227
   Undecaprenyl-diphospho-N-acetylmuramoyl-L-alanyl-gamma-D-glutamyl-L-lysyl-D-alanyl-D-alanine + UDP-N-acetyl-alpha-D-glucosamine(2-) => H+ + Undecaprenyl-diphospho-N-acetylmuramoyl-(N-acetylglucosamine)-L-alanyl-gamma-D-glutamyl-L-lysyl-D-alanyl-D-alanine + UDP  (cytosol)
   Genes: 457392.3.peg.875

28. glutamine synthetase (uaaGgla), EC 6.3.1.2
   ATP + Ammonium + Undecaprenyl-diphospho-N-acetylmuramoyl-(N-acetylglucosamine)-L-alanyl-gamma-D-glutamyl-L-lysyl-D-alanyl-D-alanine => ADP + H+ + phosphate + Undecaprenyl-diphospho-N-acetylmuramoyl-(N-acetylglucosamine)-L-alanyl-D-isoglutaminyl-L-lysyl-D-alanyl-D-alanine  (cytosol)
   Genes: 457392.3.peg.2447

29. Undecaprenyl diphosphate synthase, EC 2.5.1.31
   Farnesyl diphosphate + 8 Isopentenyl diphosphate => 8 Diphosphate + Undecaprenyl diphosphate  (cytosol)

30. URFGTT, EC 2.1.1.-
   2-Octaprenyl-6-methoxy-1,4-benzoquinone + S-Adenosyl-L-methionine => 2-Octaprenyl-3-methyl-6-methoxy-1,4-benzoquinone + S-Adenosyl-L-homocysteine + H+  (cytosol)
   Genes: 457392.3.273_13.peg

Subsystem: Cell wall biosynthesis